Cardiolipin Biosynthesis CL(13:0/14:0/i-17:0/i-21:0) (SMP0666496)

Organism: Rattus norvegicus
Category: Metabolite Pathway / Metabolic
Propagated by homology from SMP0225809

Description:
Cardiolipin (CL) is an important component of the inner mitochondrial membrane where it constitutes about 20% of the total lipid composition. It is essential for the optimal function of numerous enzymes that are involved in mitochondrial energy metabolism (Wikipedia). Cardiolipin biosynthesis occurs mainly in the mitochondria, but there also exists an alternative synthesis route for CDP-diacylglycerol that takes place in the endoplasmic reticulum. This second route may supplement this pathway. All membrane-localized enzymes are coloured dark green in the image. First, dihydroxyacetone phosphate (or glycerone phosphate) from glycolysis is used by the cytosolic enzyme glycerol-3-phosphate dehydrogenase [NAD(+)] to synthesize sn-glycerol 3-phosphate. Second, the mitochondrial outer membrane enzyme glycerol-3-phosphate acyltransferase esterifies an acyl-group to the sn-1 position of sn-glycerol 3-phosphate to form 1-acyl-sn-glycerol 3-phosphate (lysophosphatidic acid or LPA). Third, the enzyme 1-acyl-sn-glycerol-3-phosphate acyltransferase converts LPA into phosphatidic acid (PA or 1,2-diacyl-sn-glycerol 3-phosphate) by esterifying an acyl-group to the sn-2 position of the glycerol backbone. PA is then transferred to the inner mitochondrial membrane to continue cardiolipin synthesis. Fourth, magnesium-dependent phosphatidate cytidylyltransferase catalyzes the conversion of PA into CDP-diacylglycerol. Fifth, CDP-diacylglycerol--glycerol-3-phosphate 3-phosphatidyltransferase synthesizes phosphatidylglycerophosphate (PGP). Sixth, phosphatidylglycerophosphatase and protein-tyrosine phosphatase dephosphorylates PGP to form phosphatidylglycerol (PG). Last, cardiolipin synthase catalyzes the synthesis of cardiolipin by transferring a phosphatidyl group from a second CDP-diacylglycerol to PG. It requires a divalent metal cation cofactor.

References:
PMID 15057822, PMID 22673903, PMID 15489334, PMID 15632090